Gut microbiome atlas model msp_0868: Vitamin B6 metabolism
Organism: Lachnospiraceae bacterium 2 1 46FAA (metagenomic species pangenome msp_0868)
5 reactions.
The model file names no subsystems; reactions are grouped by the subsystem or pathway that their identifiers have in BiGG, VMH, KEGG or MetaCyc, so a group may be only a fragment of its pathway.

reaction | equation | compartment | EC | gene rule | PMID
ATP:pyridoxal 5'-phosphotransferase | ATP + Pyridoxal -> ADP + Pyridoxal phosphate | cytosol | 2.7.1.35 | - | -
ATP:pyridoxal 5'-phosphotransferase | ATP + Pyridoxol -> ADP + Pyridoxine phosphate | cytosol | 2.7.1.35 | - | -
ATP:pyridoxal 5'-phosphotransferase | ATP + PM -> ADP + Pyridoxamine phosphate | cytosol | 2.7.1.35 | - | -
NAD-dependent threonine 4-phosphate dehydrogenase | NAD + 4-(Phosphonooxy)-threonine <-> NADH + H+ + 2-Amino-3-oxo-4-phosphonooxybutyrate | cytosol | 1.1.1.262 | - | -
rxn05116 | H+ + 2-Amino-3-oxo-4-phosphonooxybutyrate -> CO2 + 3-Amino-2-oxopropyl phosphate | cytosol | - | - | -